TBepi149 (celawson87/reverseEcology): genome-scale metabolic model of an organism or community that the file does not name
File TBepi149.xml in the GitHub repository celawson87/reverseEcology.

The model has 410 reactions, 563 metabolites and 211 genes. Metabolites by compartment: cytosol 562, extracellular 1.
The model file names no subsystems; reactions are grouped by the subsystem or pathway that their identifiers have in BiGG, VMH, KEGG or MetaCyc, so a group may be only a fragment of its pathway.

Subsystems (reactions, genes):
- Reactions with no subsystem: 149, 43
- Purine metabolism: 25, 13
- Pyrimidine metabolism: 20, 16
- Fatty acid elongation: 18, 3
- Fatty acid biosynthesis: 14, 2
- Phenylalanine, tyrosine and tryptophan biosynthesis: 13, 13
- Valine, leucine and isoleucine degradation: 11, 8
- Citrate cycle (TCA cycle): 10, 9
- Glycolysis / Gluconeogenesis: 9, 11
- Glycine, serine and threonine metabolism: 8, 9
- Valine, leucine and isoleucine biosynthesis: 8, 7
- Arginine and proline metabolism: 8, 6
- Pantothenate and CoA biosynthesis: 8, 5
- Amino sugar and nucleotide sugar metabolism: 7, 8
- Cysteine and methionine metabolism: 7, 6
- Pentose phosphate pathway: 7, 8
- Porphyrin and chlorophyll metabolism: 7, 8
- Streptomycin biosynthesis: 5, 5
- Transport: 5, 19
- Alanine, aspartate and glutamate metabolism: 5, 5
- Histidine metabolism: 4, 6
- One carbon pool by folate: 4, 2
- Nicotinate and nicotinamide metabolism: 4, 5
- Thiamine metabolism: 3, 4
- Folate biosynthesis: 3, 2
- Terpenoid backbone biosynthesis: 3, 3
- Vitamin B6 metabolism: 3, 5
- Glyoxylate and dicarboxylate metabolism: 3, 2
- Fatty Acid Degradation: 3, 3
- Fructose and mannose metabolism: 2, 3
- Methane metabolism: 2, 2
- Pyruvate metabolism: 2, 3
- D-Alanine metabolism: 2, 2
- Inositol phosphate metabolism: 2, 1
- Riboflavin metabolism: 2, 1
- Glutathione metabolism: 2, 6
- aerobic respiration I (cytochrome c): 2, 3
- Tryptophan metabolism: 2, 2
- Pentose and glucuronate interconversions: 1, 1
- Phenylalanine metabolism: 1, 1
- Tyrosine metabolism: 1, 1
- Ubiquinone and other terpenoid-quinone biosynthesis: 1, 1
- superpathway of phospholipid biosynthesis I (bacteria): 1, 1
- Carbon fixation in photosynthetic organisms: 1, 2
- Lysine biosynthesis: 1, 1
- ATP biosynthesis: 1, 2
- sedoheptulose bisphosphate bypass: 1, 1
- Galactose metabolism: 1, 1
- Nitrogen metabolism: 1, 1
- Benzoate degradation: 1, 1
- Glycerolipid metabolism: 1, 2
- enterobacterial common antigen biosynthesis: 1, 1
- rubber biosynthesis: 1, 1
- Carbon fixation pathways in prokaryotes: 1, 2
- (aminomethyl)phosphonate degradation: 1, 1
- acetoin degradation: 1, 1